# Cardiolipin Biosynthesis CL(12:0/14:1(9Z)/14:1(11Z)/24:1(11Z)) (SMP0005789, PW006587)

Organism: Saccharomyces cerevisiae
Category: Metabolite Pathway / Metabolic

## Summary
The biosynthesis of cardiolipin (CL) begins in the endoplasmic reticulum. Glycerone phosphate interacts with an NADPH resulting in the release of NADP and glycerol 3-phosphate. Glycerol 3-phosphate reacts with glycerol-3-phosphate O-acyltransferase resulting in the release of 1-acyl-sn-glycerol 3-phosphate (lysophosphatidic acid or LysoPA). The resulting compound reacts with an acyl-CoA via lysophosphatidate acyltransferase, resulting in the release of a phosphatidic acid (PA or 1,2-diacyl-sn-glycerol 3-phosphate). Phosphatidic acid is transported to the mitochondrial outer membrane. Once in, it gets transported into the mitochondrial inner membrane. The phosphatidic acid reacts with cytidine triphosphate through a phosphatidate cytidyltransferase resulting in the release of a CDP-diacylglycerol (CDP-DG). The resulting compound reacts with a glycerol 3-phosphate through a CDP-diacylglycerol-glycerol-3-phosphate 3-phosphatidyltransferase resulting in the release of cytidine monophosphate and phosphatidylglycerophosphate (PGP). PGP reacts with phosphatidylglycerophosphatase GEP4 resulting in the release of phosphatidylglycerol (PG). PG reacts with a CDP-DG through a cardiolipin synthase resulting in the release of CL and cytidine monophosphate. Cardiolipin remodelling begins with the removal of an acyl chain to form 1-monolysocardiolipin (1-MLCL) via the lipase Cld1p. This is followed by the enzyme Taz1p transferring an acyl chain from a phospholipid (e.g. phosphatidylcholine) to reform cardiolipin.

## Proteins
Glycerol-3-phosphate O-acyltransferase 2 (GPT2, P36148); Glycerol-3-phosphate O-acyltransferase 1 (SCT1, P32784); acyl-CoA:lyso-phospholipid acyltransferase (ALE1, Q08548); Probable 1-acyl-sn-glycerol-3-phosphate acyltransferase (SLC1, P33333); Lipase 4 (TGL4, P36165); Lysophosphatidic acid:oleoyl-CoA acyltransferase 1 (LOA1, Q06508); Lipase 5 (TGL5, Q12043); CDP-diacylglycerol--glycerol-3-phosphate 3-phosphatidyltransferase (PGS1, P25578); Phosphatidate cytidylyltransferase, mitochondrial (TAM41, P53230); Phosphatidylglycerophosphatase GEP4, mitochondrial (GEP4, P38812); Protein UPS1, mitochondrial (UPS1, Q05776); Mitochondrial distribution and morphology protein 34 (MDM34, P53083); Phosphatidate cytidylyltransferase (CDS1, P38221); Mitochondrial distribution and morphology protein 35 (MDM35, O60200); Maintenance of mitochondrial morphology protein 1 (MMM1, P41800); Mitochondrial distribution and morphology protein 10 (MDM10, P18409); Mitochondrial distribution and morphology protein 12 (MDM12, Q92328); Cardiolipin synthase (CMP-forming) (CRD1, Q07560); lipase Cldp1 (CENPK1137D_3078, N1P9W4); transacylase Taz1p (CENPK1137D_1833, N1NWI7)

## Metabolites
(2E)-Hexadecenoyl-CoA; 1-MLCL(0:0/16:0/16:0/16:0); 1-palmitoylglycerol 3-phosphate; 2-MLCL(16:0/16:0/16:0/0:0); CDP-DG(12:0/14:1(9Z)); CDP-DG(14:1(11Z)/24:1(11Z)); CL(12:0/14:1(9Z)/14:1(11Z)/24:1(11Z)); Coenzyme A; Cytidine monophosphate; Cytidine triphosphate; Glycerol 3-phosphate; Glycerone phosphate; Hydrogen Ion; NADP; NADPH; PA(12:0/14:1(9Z)); PG(16:0/16:0); PGP(16:0/16:0); Palmityl-CoA; Phosphate; Pyrophosphate; Water

## Reactions and transport
1. Hydrogen Ion + Glycerone phosphate + NADPH => NADP + Glycerol 3-phosphate
2. (2E)-Hexadecenoyl-CoA + Glycerol 3-phosphate => Coenzyme A + 1-palmitoylglycerol 3-phosphate; catalyst: Glycerol-3-phosphate O-acyltransferase (GPT2, SCT1)
3. Palmityl-CoA + 1-palmitoylglycerol 3-phosphate => Coenzyme A + PA(12:0/14:1(9Z)); catalyst: oleoyl-CoA: lysophosphatidate acyltransferase (LOA1, ALE1, TGL4, SLC1, TGL5)
4. Transport: PA(12:0/14:1(9Z)) [Mitochondrial Outer Membrane] => PA(12:0/14:1(9Z)) [Inner Membrane]; transporter: Ups1/Mdm35p heterodimer (UPS1, MDM35)
5. Transport: PA(12:0/14:1(9Z)) [Endoplasmic Reticulum] => PA(12:0/14:1(9Z)) [Mitochondrial Outer Membrane]; transporter: ERMES COMPLEX (MMM1, MDM12, MDM10, MDM34)
6. PA(12:0/14:1(9Z)) + Cytidine triphosphate + Hydrogen Ion => CDP-DG(12:0/14:1(9Z)) + Pyrophosphate; catalyst: Phosphatidate cytidylyltransferase (CDS1, TAM41); EC 2.7.7.41
7. CDP-DG(12:0/14:1(9Z)) + Glycerol 3-phosphate => Cytidine monophosphate + PGP(16:0/16:0) + Hydrogen Ion; catalyst: CDP-diacylglycerol--glycerol-3-phosphate 3-phosphatidyltransferase (PGS1); EC 2.7.8.5
8. Water + PGP(16:0/16:0) => PG(16:0/16:0) + Phosphate; catalyst: Phosphatidylglycerophosphatase GEP4, mitochondrial (GEP4); EC 3.1.3.27
9. PG(16:0/16:0) + CDP-DG(14:1(11Z)/24:1(11Z)) => Cytidine monophosphate + CL(12:0/14:1(9Z)/14:1(11Z)/24:1(11Z)) + Hydrogen Ion; catalyst: Cardiolipin synthase (CMP-forming) (CRD1); EC 2.7.8.41
10. CL(12:0/14:1(9Z)/14:1(11Z)/24:1(11Z)) => CL(12:0/14:1(9Z)/14:1(11Z)/24:1(11Z)) (the change is not specified)
11. CL(12:0/14:1(9Z)/14:1(11Z)/24:1(11Z)) => 1-MLCL(0:0/16:0/16:0/16:0); catalyst: lipase Cldp1 (CENPK1137D_3078)
12. 1-MLCL(0:0/16:0/16:0/16:0) => 2-MLCL(16:0/16:0/16:0/0:0)
13. 2-MLCL(16:0/16:0/16:0/0:0) => 2-MLCL(16:0/16:0/16:0/0:0) (the change is not specified)
14. 2-MLCL(16:0/16:0/16:0/0:0) => CL(12:0/14:1(9Z)/14:1(11Z)/24:1(11Z)); catalyst: transacylase Taz1p (CENPK1137D_1833)

## References
PMID 8196651, PMID 7961476, PMID 15210723, PMID 7476212, PMID 8789261, PMID 9169874, PMID 11544256, PMID 8196765, PMID 24374639, PMID 7608137, PMID 1332308, PMID 8972579, PMID 8203164